# Chlorocyclohexane and chlorobenzene degradation - Stutzerimonas stutzeri DSM 4166
KEGG pathway psr00361
Organism: Stutzerimonas stutzeri DSM 4166 (Prokaryotes > Bacteria > other Gammaproteobacteria > Stutzerimonas)
The steps and any description are KEGG's general ones. This genome's genes are matched to them by orthology.
Class: Metabolism > Xenobiotics biodegradation and metabolism

[Reactions]
  2,5-Dichloro-carboxymethylenebut-2-en-4-olide => 2,5-Dichloro-4-oxohex-2-enedioate. 2,5-Dichloro-carboxymethylenebut-2-en-4-olide + H2O <=> 2,5-Dichloro-4-oxohex-2-enedioate (R06835, EC 3.1.1.45). Catalysed by carboxymethylenebutenolidase: PSTAA_3113.
  cis-2-Chloro-4-carboxymethylenebut-2-en-1,4-olide => 2-Chloromaleylacetate. cis-2-Chloro-4-carboxymethylenebut-2-en-1,4-olide + H2O <=> 2-Chloromaleylacetate (R05511, EC 3.1.1.45). Catalysed by carboxymethylenebutenolidase: PSTAA_3113.
  trans-4-Carboxymethylenebut-2-en-4-olide => 2-Maleylacetate. trans-4-Carboxymethylenebut-2-en-4-olide + H2O <=> 2-Maleylacetate (R06838, EC 3.1.1.45). Catalysed by carboxymethylenebutenolidase: PSTAA_3113.
  4-Chlorocatechol => 3-Chloro-cis,cis-muconate. 4-Chlorocatechol + Oxygen <=> 3-Chloro-cis,cis-muconate (R04258, EC 1.13.11.1). Catalysed by catechol 1,2-dioxygenase: catA (PSTAA_1702).
  cis-4-Carboxymethylenebut-2-en-4-olide => 2-Maleylacetate. cis-4-Carboxymethylenebut-2-en-4-olide + H2O <=> 2-Maleylacetate (R03893, EC 3.1.1.45). Catalysed by carboxymethylenebutenolidase: PSTAA_3113.
  3-Chloro-cis,cis-muconate => Protoanemonin. 3-Chloro-cis,cis-muconate <=> Protoanemonin + Hydrochloric acid + CO2 (R05390, EC 5.5.1.1). Catalysed by muconate cycloisomerase: catB (PSTAA_1700).
  Protoanemonin => cis-Acetylacrylate. Protoanemonin + H2O <=> cis-Acetylacrylate (R05510, EC 3.1.1.45). Catalysed by carboxymethylenebutenolidase: PSTAA_3113.
  Tetrachlorocatechol => Tetrachloro-cis,cis-muconate. Tetrachlorocatechol + Oxygen <=> Tetrachloro-cis,cis-muconate (R09134, EC 1.13.11.1). Catalysed by catechol 1,2-dioxygenase: catA.
  2,3,5-Trichlorodienelactone => 2,3,5-Trichloromaleylacetate. 2,3,5-Trichlorodienelactone + H2O <=> 2,3,5-Trichloromaleylacetate (R09136, EC 3.1.1.45). Catalysed by carboxymethylenebutenolidase: PSTAA_3113.
